iCN718 strain model 470.2669: Glutamate metabolism
Organism: Acinetobacter baumannii strain 470.2669
7 reactions and 13 genes.

1. Glutamine synthetase (GLNS), EC 6.3.1.2
   ATP C10H12N5O13P3 + L-Glutamate + Ammonium -> ADP C10H12N5O10P2 + L-Glutamine + H+ + Phosphate  (cytosol)
   Genes: ABAYE1126 or ABAYE1425

2. Carbamoyl-phosphate synthase (glutamine-hydrolysing) (CBPS), EC 6.3.5.5
   2 ATP C10H12N5O13P3 + L-Glutamine + H2O + Bicarbonate -> 2 ADP C10H12N5O10P2 + Carbamoyl phosphate + L-Glutamate + 2 H+ + Phosphate  (cytosol)
   Genes: carB and ABAYE0801

3. Glutamyl-tRNA synthetase (GLUTRS), EC 6.1.1, 6.1.1.17, 6.1.1.24
   ATP C10H12N5O13P3 + L-Glutamate + TRNA (Glu) -> AMP C10H12N5O7P + L-Glutamyl-tRNA(Glu) + Diphosphate  (cytosol)
   Genes: ABAYE0277

4. Glutamyl-tRNA(Gln) amidotransferase (GLNTRAT), EC 6.3.5.7
   ATP C10H12N5O13P3 + L-Glutamine + L-Glutamyl-tRNA(Gln) + H2O <-> ADP C10H12N5O10P2 + L-Glutaminyl-tRNA(Gln) + L-Glutamate + H+ + Phosphate  (cytosol)
   Genes: gatB and ABAYE0698 and ABAYE0699

5. Glutaminyl-tRNA synthetase (GLNTRS), EC 6.1.1.18
   ATP C10H12N5O13P3 + L-Glutamine + TRNA(Gln) -> AMP C10H12N5O7P + L-Glutaminyl-tRNA(Gln) + Diphosphate  (cytosol)
   Genes: ABAYE1455

6. Glutaminase (GLUN), EC 1.4.1.13, 1.4.7.1, 3.5.1.2
   L-Glutamine + H2O -> L-Glutamate + Ammonium  (cytosol)
   Genes: ABAYE2832 or ABAYE2188

7. Glutamate synthase  NADH2 (GLUSx_copy2), EC 1.4.1.14
   2-Oxoglutarate + L-Glutamine + H+ + NADH -> 2 L-Glutamate + NAD+  (cytosol)
   Genes: ABAYE0298 and ABAYE0299